Glycerophospholipid metabolism in an organism or community that the file does not name
Subsystem of GCF_964248465.1 (pascalaldo/bigg_models_data), a genome-scale metabolic model of an organism or community that the file does not name. It holds 11 reactions and 9 genes.
The model file names no subsystems; reactions are grouped by the subsystem or pathway that their identifiers have in BiGG, VMH, KEGG or MetaCyc, so a group may be only a fragment of its pathway.

1. Cardiolipin synthase (n-C16:0) (CLPNS160)
   2 Phosphatidylglycerol (dihexadecanoyl, n-C16:0) ⇌ Cardiolipin (tetrahexadecanoyl, n-C16:0) + Glycerol  (cytosol)
   Genes: CLOINNGCF_964248465_16960
   MetaNetX MNXR96784

2. CLS
   CDP-1,2-dihexadecanoylglycerol + Phosphatidylglycerol (dihexadecanoyl, n-C16:0) ⇌ Cardiolipin (tetrahexadecanoyl, n-C16:0) + CMP + H+  (cytosol)

3. Diacylglycerol kinase (n-C16:0) (DAGK160), EC 2.7.1.107
   1,2-Diacyl-sn-glycerol (dihexadecanoyl, n-C16:0) + ATP → ADP + H+ + 1,2-dihexadecanoyl-sn-glycerol 3-phosphate  (cytosol)
   Genes: CLOINNGCF_964248465_01775
   MetaNetX MNXR97094

4. CDP-diacylglycerol synthetase (n-C16:0) (DASYN160), EC 2.7.7.41
   CTP + H+ + 1,2-dihexadecanoyl-sn-glycerol 3-phosphate → CDP-1,2-dihexadecanoylglycerol + Diphosphate  (cytosol)
   Genes: CLOINNGCF_964248465_01020 or CLOINNGCF_964248465_10660
   MetaNetX MNXR97157

5. Phosphatidylglycerol synthase (n-C16:0) (PGSA160), EC 2.7.8.5
   CDP-1,2-dihexadecanoylglycerol + Glycerol 3-phosphate → CMP + H+ + Phosphatidylglycerophosphate (dihexadecanoyl, n-C16:0)  (cytosol)
   Genes: CLOINNGCF_964248465_17645
   MetaNetX MNXR102592

6. Glycerol 3 phosphate dehydrogenase  NAD (G3PD1ir), EC 1.1.1.8, 1.1.1.94
   Dihydroxyacetone phosphate + H+ + NADH ⇌ Glycerol 3-phosphate + NAD+  (cytosol)
   Genes: CLOINNGCF_964248465_01630 or CLOINNGCF_964248465_10915 or CLOINNGCF_964248465_16490
   Rhea 11092, 11093; KEGG R00842; MetaNetX MNXR99876

7. Phosphatidylglycerol phosphate phosphatase (periplasm, n-C16:0) (PGPP160pp), EC 3.1.3.27
   H2O + Phosphatidylglycerophosphate (dihexadecanoyl, n-C16:0) → Phosphatidylglycerol (dihexadecanoyl, n-C16:0) + Phosphate  (periplasm)
   MetaNetX MNXR102563

8. Cardiolipin synthase (periplasmic, n-C16:0) (CLPNS160pp)
   2 Phosphatidylglycerol (dihexadecanoyl, n-C16:0) ⇌ Cardiolipin (tetrahexadecanoyl, n-C16:0) + Glycerol  (periplasm)
   MetaNetX MNXR96784

9. Cardiolipin hydrolase (periplasm, n-C16:0) (CLPNH160pp)
   Cardiolipin (tetrahexadecanoyl, n-C16:0) + H2O → H+ + 1,2-dihexadecanoyl-sn-glycerol 3-phosphate + Phosphatidylglycerol (dihexadecanoyl, n-C16:0)  (periplasm)
   MetaNetX MNXR96777

10. Phosphatidate phosphatase (periplasmic, n-C16:0) (PAPA160pp), EC 3.1.3.4
   H2O + 1,2-dihexadecanoyl-sn-glycerol 3-phosphate → 1,2-Diacyl-sn-glycerol (dihexadecanoyl, n-C16:0) + Phosphate  (periplasm)
   MetaNetX MNXR102350

11. Sulfite reductase (SO3R)
   5 H+ + 3 NADH + Sulfite → 3 H2O + Hydrogen sulfide + 3 NAD+  (cytosol)
   Genes: CLOINNGCF_964248465_03770
   KEGG R10146; MetaNetX MNXR104457

Genes: CLOINNGCF_964248465_16960, CLOINNGCF_964248465_01775, CLOINNGCF_964248465_01020, CLOINNGCF_964248465_10660, CLOINNGCF_964248465_01630, CLOINNGCF_964248465_10915, CLOINNGCF_964248465_16490, CLOINNGCF_964248465_17645, CLOINNGCF_964248465_03770